Unassigned in Acinetobacter guillouiae CIP 63 46
Subsystem of AGORA2 Acinetobacter guillouiae CIP 63 46, a genome-scale metabolic model of Acinetobacter guillouiae CIP 63 46, version 2.01. It holds 5 reactions and 4 genes.

1. Propanoate:CoA ligase (AMP-forming) irreversible (r0318i)
   ATP + H+ + Propionate => Propinol adenylate + Diphosphate  (cytosol)
   Genes: F981_RS16285

2. Propinol Adenylate:Coa Ligase (AMP-Forming) Ec:6.2.1.17 Ec:6.2.1.1 (r0220)
   Propinol adenylate + CoA <=> AMP + H+ + Propanoyl-CoA  (cytosol)
   Genes: F981_RS16285

3. ATP:(R)-Glycerate 3-Phosphotransferase Ec:2.7.1.31 (r0339)
   ATP + D-glycerate => 3-Phospho-D-glycerate + ADP + H+  (cytosol)
   Genes: F981_RS02360

4. Isocitrate:NADP+ Oxidoreductase (Decarboxylating) Ec:1.1.1.42 (r0422)
   Isocitrate + NADP+ <=> oxalatosuccinate(3-) + H+ + NADPH  (cytosol)
   Genes: F981_RS00040 or F981_RS00025

5. Oxalosuccinate:NADP+ Oxidoreductase (Decarboxylating) Ec:1.1.1.42 (r0082)
   oxalatosuccinate(3-) + H+ => 2-Oxoglutarate + CO2  (cytosol)
   Genes: F981_RS00040 or F981_RS00025

Genes: F981_RS00040, F981_RS00025, F981_RS16285, F981_RS02360